Lactobacillus plantarum strain RI-512 (Tjmoutinho/Lactobacillus): genome-scale metabolic model of Lactiplantibacillus plantarum
File 1590.375.xml in the GitHub repository Tjmoutinho/Lactobacillus.

The model has 1112 reactions, 1156 metabolites and 666 genes. Metabolites by compartment: cytosol 1055, extracellular 101.
The model file names no subsystems; reactions are grouped by the subsystem or pathway that their identifiers have in BiGG, VMH, KEGG or MetaCyc, so a group may be only a fragment of its pathway.

Subsystems (reactions, genes):
- Reactions with no subsystem: 281, 247
- Transport: 110, 115
- Exchange and demand reactions: 102, 0
- Purine metabolism: 46, 41
- Pyrimidine metabolism: 42, 39
- Glycolysis / Gluconeogenesis: 22, 41
- Arginine and proline metabolism: 21, 19
- Glycine, serine and threonine metabolism: 21, 29
- Cysteine and methionine metabolism: 18, 18
- Fatty acid biosynthesis: 18, 6
- Porphyrin and chlorophyll metabolism: 17, 4
- Galactose metabolism: 16, 20
- Phenylalanine, tyrosine and tryptophan biosynthesis: 16, 16
- Histidine metabolism: 15, 15
- Amino sugar and nucleotide sugar metabolism: 15, 17
- Alanine, aspartate and glutamate metabolism: 14, 19
- Pentose phosphate pathway: 13, 21
- Pentose and glucuronate interconversions: 12, 17
- Pantothenate and CoA biosynthesis: 11, 8
- One carbon pool by folate: 11, 8
- Folate biosynthesis: 10, 8
- Glycerophospholipid metabolism: 10, 10
- Terpenoid backbone biosynthesis: 9, 12
- Pyruvate metabolism: 9, 20
- Starch and sucrose metabolism: 8, 14
- Propanoate metabolism: 8, 14
- Riboflavin metabolism: 8, 6
- Thiamine metabolism: 8, 7
- Fructose and mannose metabolism: 8, 10
- Nicotinate and nicotinamide metabolism: 8, 9
- Peptidoglycan biosynthesis: 7, 5
- Streptomycin biosynthesis: 7, 8
- Lysine biosynthesis: 7, 5
- Vitamin B6 metabolism: 7, 4
- Glyoxylate and dicarboxylate metabolism: 7, 6
- Naphthalene degradation: 7, 6
- Ubiquinone and other terpenoid-quinone biosynthesis: 7, 8
- Primary bile acid biosynthesis: 6, 5
- Anthocyanin biosynthesis: 6, 1
- Glutathione metabolism: 5, 5
- Sphingolipid metabolism: 4, 3
- beta-Alanine metabolism: 4, 4
- Atrazine degradation: 4, 3
- Retinol metabolism: 4, 6
- Carbon fixation in photosynthetic organisms: 4, 6
- Glycerolipid metabolism: 4, 9
- Methane metabolism: 3, 5
- Phenylalanine metabolism: 3, 4
- Phosphonate and phosphinate metabolism: 3, 3
- Taurine and hypotaurine metabolism: 3, 6
- Geraniol degradation: 3, 1
- Steroid biosynthesis: 3, 1
- Lysine degradation: 3, 2
- Aminobenzoate degradation: 3, 2
- Valine, leucine and isoleucine degradation: 3, 1
- superpathway of chorismate metabolism: 3, 2
- Drug metabolism - cytochrome P450: 3, 5
- Tryptophan metabolism: 3, 2
- D-Glutamine and D-glutamate metabolism: 3, 3
- Limonene and pinene degradation: 2, 1
- Ascorbate and aldarate metabolism: 2, 2
- Inositol phosphate metabolism: 2, 1
- Arachidonic acid metabolism: 2, 1
- Ether lipid metabolism: 2, 1
- Polycyclic aromatic hydrocarbon degradation: 2, 1
- Chloroalkane and chloroalkene degradation: 2, 5
- Fatty Acid Degradation: 2, 5
- D-Alanine metabolism: 2, 1
- Carotenoid biosynthesis: 2, 2
- Glycosphingolipid biosynthesis - ganglio series: 2, 2
- Benzoate degradation: 2, 1
- Zeatin biosynthesis: 2, 1
- Drug metabolism - other enzymes: 2, 2
- Tyrosine metabolism: 2, 10
- S-adenosyl-L-methionine cycle I: 1, 1
- superpathway of purines degradation in plants: 1, 1
- homospermidine biosynthesis: 1, 1
- (aminomethyl)phosphonate degradation: 1, 1
- Tropane, piperidine and pyridine alkaloid biosynthesis: 1, 1
- 2-deoxy-D-glucose 6-phosphate degradation: 1, 1
- pyruvate fermentation to opines: 1, 1
- L-proline biosynthesis II (from arginine): 1, 4
- poly(ribitol phosphate) wall teichoic acid biosynthesis I (B. subtilis): 1, 1
- fructan biosynthesis: 1, 2
- glycerol degradation I: 1, 6
- citrate lyase activation: 1, 1
- Clavulanic acid biosynthesis: 1, 2
- Synthesis and degradation of ketone bodies: 1, 1
- Lipoic acid metabolism: 1, 2
- succinoglycan biosynthesis: 1, 3
- Flavone and flavonol biosynthesis: 1, 2
- Butanoate metabolism: 1, 2
- rubber biosynthesis: 1, 1
- Nitrogen metabolism: 1, 1
- sophoraflavanone G biosynthesis: 1, 1
- galactitol degradation: 1, 1
- glycerol degradation V: 1, 4
- heterolactic fermentation: 1, 2
- ATP biosynthesis: 1, 4
- Citrate cycle (TCA cycle): 1, 1
- Lipopolysaccharide biosynthesis: 1, 1
- superpathway of methylglyoxal degradation: 1, 2
- aerobic respiration I (cytochrome c): 1, 1
- dibenzothiophene desulfurization: 1, 3
- lactose degradation II: 1, 1
- Cyanoamino acid metabolism: 1, 1
- ophiobolin F biosynthesis: 1, 3
- Metabolism of xenobiotics by cytochrome P450: 1, 5
- L-methionine salvage from L-homocysteine: 1, 1
- L-lysine biosynthesis V: 1, 1
- Sesquiterpenoid and triterpenoid biosynthesis: 1, 1
- Styrene degradation: 1, 1
- C5-Branched dibasic acid metabolism: 1, 1
- sedoheptulose bisphosphate bypass: 1, 3
- pentose phosphate pathway (oxidative branch) I: 1, 1
- superpathway of pentose and pentitol degradation: 1, 1
- enterobacterial common antigen biosynthesis: 1, 0
- superpathway of ergosterol biosynthesis I: 1, 0
- L-isoleucine degradation I: 1, 0
- L-leucine degradation I: 1, 0

Biomass reaction GramPositiveBiomass auto biomass: 41.2914 ATP + 0.00793966 NAD + 0.00793966 NADP + 0.00793966 CoA + 0.00793966 FAD + 0.00793966 Pyridoxal phosphate + 0.00793966 S-Adenosyl-L-methionine + 0.261005 L-Glutamate + 0.00793966 Heme + 0.00793966 Mn2+ + 0.409331 Glycine + 0.00793966 Zn2+ + 0.267561 L-Alanine + 0.0424026 GTP + 0.323695 L-Lysine + 0.148326 L-Aspartate + 0.00793966 GSH + 0.00793966 Sulfate + 0.193398 L-Arginine + 0.0261242 CTP + 0.261005 L-Glutamine + 0.216753 L-Serine + 0.00793966 TPP + 0.00793966 Cu2+ + 0.113498 L-Methionine + 0.0282247 UTP + 0.00793966 Ca2+ + 0.0544956 L-Tryptophan + 0.176189 L-Phenylalanine + 41.257 H+ + 0.11104 L-Tyrosine + 0.056954 L-Cysteine + 0.00793966 Tetrahydrofolate + 0.00793966 Cl- + 0.34746 L-Leucine + 0.0149613 dATP + 0.00793966 Putrescine + 0.0819482 L-Histidine + 0.161028 L-Proline + 0.148326 L-Asparagine + 0.00793966 Co2+ + 0.307716 L-Valine + 0.186842 L-Threonine + 0.00793966 Calomide + 0.00793966 10-Formyltetrahydrofolate + 0.00793966 K+ + 0.00793966 Riboflavin + 0.0119137 dGTP + 0.00793966 Mg + 0.00793966 Spermidine + 0.270429 L-Isoleucine + 0.00793966 5-Methyltetrahydrofolate + 0.0119137 dCTP + 0.0149613 TTP + 0.00793966 Siroheme + 0.00180606 Bactoprenyl diphosphate + 0.00793966 Fe2+ + 0.00793966 fe3 + 0.00180606 tcam + 0.00793966 ACP + 0.00793966 2-Demethylmenaquinone 8 + 0.00793966 Menaquinone 8 + 0.00858713 phosphatidylethanolamine dioctadecanoyl + 0.00858713 Phosphatidylglycerol dioctadecanoyl + 0.00793966 Ubiquinone-8 + 0.00180606 Peptidoglycan polymer (n subunits) + 0.00180606 glycerol teichoic acid (n=45), linked, unsubstituted + 0.00180606 glycerol teichoic acid (n=45), linked, D-ala substituted + 0.00180606 glycerol teichoic acid (n=45), linked, glucose substituted + 0.00858713 Diisoheptadecanoylphosphatidylethanolamine + 0.00858713 Dianteisoheptadecanoylphosphatidylethanolamine + 0.00858713 Diisoheptadecanoylphosphatidylglycerol + 0.00858713 Dianteisoheptadecanoylphosphatidylglycerol + 0.00180606 Stearoyllipoteichoic acid (n=24), linked, unsubstituted + 0.00180606 Isoheptadecanoyllipoteichoic acid (n=24), linked, unsubstituted + 0.00180606 Anteisoheptadecanoyllipoteichoic acid (n=24), linked, unsubstituted + 0.00180606 Stearoyllipoteichoic acid (n=24), linked, glucose substituted + 0.00180606 Isoheptadecanoyllipoteichoic acid (n=24), linked, glucose substituted + 0.00180606 Anteisoheptadecanoyllipoteichoic acid (n=24), linked, glucose substituted + 0.00180606 Stearoyllipoteichoic acid (n=24), linked, N-acetyl-D-glucosamine + 0.00180606 Isoheptadecanoyllipoteichoic acid (n=24), linked, N-acetyl-D-glucosamine + 0.00180606 Anteisoheptadecanoyllipoteichoic acid (n=24), linked, N-acetyl-D-glucosamine + 0.00180606 Stearoyllipoteichoic acid (n=24), linked, D-alanine substituted + 0.00180606 Isoheptadecanoyllipoteichoic acid (n=24), linked, D-alanine substituted + 0.00180606 Anteisoheptadecanoyllipoteichoic acid (n=24), linked, D-alanine substituted + 0.00858713 Stearoylcardiolipin (B. subtilis) + 0.00858713 Isoheptadecanoylcardiolipin (B. subtilis) + 0.00858713 Anteisoheptadecanoylcardiolipin (B. subtilis) + Protein biosynthesis + DNA replication + RNA transcription => 45.354 H2O + 41.257 ADP + 41.2491 Phosphate + 0.184896 PPi + 0.00793966 Dimethylbenzimidazole + 0.00793966 Cobinamide + Biomass + 0.00793966 apo-ACP + 0.00722423 Peptidoglycan polymer (n-1 subunits)